One subsystem of AGORA2 Blautia nov ERR2221265, a genome-scale metabolic model of Blautia nov ERR2221265, version 2.01: 14 reactions and 13 genes.

reaction | equation | compartment | EC | gene rule | PMID
1-deoxy-D-xylulose 5-phosphate synthase | Glyceraldehyde 3-phosphate + H+ + Pyruvate -> CO2 + 1-deoxy-D-xylulose 5-phosphate | cytosol | 4.1.3.37 | ERR2221265.contigs.RAST.CDS.2143 or ERR2221265.contigs.RAST.CDS.662 | -
1-deoxy-D-xylulose reductoisomerase, reversible | 1-deoxy-D-xylulose 5-phosphate + H+ + NADPH <-> 2-C-methyl-D-erythritol 4-phosphate + NADP+ | cytosol | 1.1.1.267 | ERR2221265.contigs.RAST.CDS.3311 | -
2-C-methyl-D-erythritol 4-phosphate cytidylyltransferase | 2-C-methyl-D-erythritol 4-phosphate + CTP + H+ -> 4-(cytidine 5-diphospho)-2-C-methyl-D-erythritol + Diphosphate | cytosol | 2.7.7.60 | ERR2221265.contigs.RAST.CDS.3339 or ERR2221265.contigs.RAST.CDS.172 or ERR2221265.contigs.RAST.CDS.1334 | -
4-(cytidine 5-diphospho)-2-C-methyl-D-erythritol kinase | 4-(cytidine 5-diphospho)-2-C-methyl-D-erythritol + ATP -> 2-phospho-4-(cytidine 5-diphospho)-2-C-methyl-D-erythritol + ADP + H+ | cytosol | 2.7.1.148 | ERR2221265.contigs.RAST.CDS.1001 | -
2-C-methyl-D-erythritol 2,4-cyclodiphosphate synthase | 2-phospho-4-(cytidine 5-diphospho)-2-C-methyl-D-erythritol -> 2-C-methyl-D-erythritol 2,4-cyclodiphosphate + CMP | cytosol | 4.6.1.12 | ERR2221265.contigs.RAST.CDS.1196 | -
2C-methyl-D-erythritol 2,4 cyclodiphosphate dehydratase | 2-C-methyl-D-erythritol 2,4-cyclodiphosphate + NADH -> 1-hydroxy-2-methyl-2-(E)-butenyl 4-diphosphate + H2O + NAD+ | cytosol | 1.17.7.1 | ERR2221265.contigs.RAST.CDS.2423 | -
1-hydroxy-2-methyl-2-(E)-butenyl 4-diphosphate reductase (dmpp) | 1-hydroxy-2-methyl-2-(E)-butenyl 4-diphosphate + H+ + NADH -> Dimethylallyl diphosphate + H2O + NAD+ | cytosol | 1.17.1.2 | ERR2221265.contigs.RAST.CDS.2939 or ERR2221265.contigs.RAST.CDS.2938 | -
4-hydroxy-3-methylbut-2-enyl diphosphate reductase (NADP), reversible | 1-hydroxy-2-methyl-2-(E)-butenyl 4-diphosphate + H+ + NADPH <-> Dimethylallyl diphosphate + H2O + NADP+ | cytosol | 1.17.1.2 | ERR2221265.contigs.RAST.CDS.2938 or ERR2221265.contigs.RAST.CDS.2939 | -
1-hydroxy-2-methyl-2-(E)-butenyl 4-diphosphate reductase (ipdp) | 1-hydroxy-2-methyl-2-(E)-butenyl 4-diphosphate + H+ + NADH -> H2O + Isopentenyl diphosphate + NAD+ | cytosol | 1.17.1.2 | ERR2221265.contigs.RAST.CDS.2939 or ERR2221265.contigs.RAST.CDS.2938 | -
geranylgeranyltranstransferase | 2-trans,6-trans,10-trans-geranylgeranyl diphosphate(3-) + Isopentenyl diphosphate -> all-trans-Pentaprenyl diphosphate + Diphosphate | cytosol | 2.5.1.81 | ERR2221265.contigs.RAST.CDS.2144 or ERR2221265.contigs.RAST.CDS.2316 | -
trans-pentaprenyltranstransferase | Isopentenyl diphosphate + all-trans-Pentaprenyl diphosphate -> all-trans-Hexaprenyl diphosphate + Diphosphate | cytosol | 2.5.1.90 | ERR2221265.contigs.RAST.CDS.2144 or ERR2221265.contigs.RAST.CDS.2316 | -
trans-hexaprenyltranstransferase | all-trans-Hexaprenyl diphosphate + Isopentenyl diphosphate -> all-trans-Heptaprenyl diphosphate + Diphosphate | cytosol | 2.5.1.30 | ERR2221265.contigs.RAST.CDS.2144 or (ERR2221265.contigs.RAST.CDS.2316 and unknown gene) | -
all-trans-Heptaprenyltransferase | all-trans-Heptaprenyl diphosphate + Isopentenyl diphosphate -> all-trans-Octaprenyl diphosphate + Diphosphate | cytosol | 2.5.1.90 | ERR2221265.contigs.RAST.CDS.2144 | -
isopentenyl-diphosphateNAD(P)+ oxidoreductase | 1-hydroxy-2-methyl-2-(E)-butenyl 4-diphosphate + H+ + NADPH -> H2O + Isopentenyl diphosphate + NADP+ | cytosol | 1.17.1.2 | ERR2221265.contigs.RAST.CDS.2938 or ERR2221265.contigs.RAST.CDS.2939 | -

Genes: ERR2221265.contigs.RAST.CDS.1001, ERR2221265.contigs.RAST.CDS.2939, ERR2221265.contigs.RAST.CDS.2938, ERR2221265.contigs.RAST.CDS.3311, ERR2221265.contigs.RAST.CDS.2143, ERR2221265.contigs.RAST.CDS.662, ERR2221265.contigs.RAST.CDS.2144, ERR2221265.contigs.RAST.CDS.2316, ERR2221265.contigs.RAST.CDS.2423, ERR2221265.contigs.RAST.CDS.1196, ERR2221265.contigs.RAST.CDS.3339, ERR2221265.contigs.RAST.CDS.172, ERR2221265.contigs.RAST.CDS.1334

Subsystem: Terpenoid backbone biosynthesis